Vitamin B6 metabolism in Lactococcus lactis
Subsystem of 1358.1413 (emmamglass/ProbioticsAndWomensHealth), a genome-scale metabolic model of Lactococcus lactis. It holds 8 reactions and 7 genes.
The model file names no subsystems; reactions are grouped by the subsystem or pathway that their identifiers have in BiGG, VMH, KEGG or MetaCyc, so a group may be only a fragment of its pathway.
Identifiers like ebg:FAI37_18135 are KEGG genes, often of other species, which seem to stand in for this genome's matching genes.

1. PYRIDOXINE-4-DEHYDROGENASE-RXN, EC 1.1.1.65
   Pyridoxol + NADP ⇌ Pyridoxal + NADPH + H+  (cytosol)
   Genes: ebg:FAI37_18135 or acm:AciX9_3274 or bur:Bcep18194_B2855

2. Rxnbwi-11.D, EC 2.7.1.35
   ATP + Pyridoxal ⇌ Pyridoxal phosphate + ADP + H+  (cytosol)
   Genes: lls:lilo_0402

3. O-Phospho-4-hydroxy-L-threonine:2-oxoglutarate aminotransferase, EC 2.6.1.52
   4-(Phosphonooxy)-threonine + 2-Oxoglutarate ⇌ 2-Oxo-3-hydroxy-4-phosphobutanoate + L-Glutamate  (cytosol)
   Genes: lla:L0083

4. NAD-dependent threonine 4-phosphate dehydrogenase, EC 1.1.1.262
   NAD + 4-(Phosphonooxy)-threonine ⇌ 2-Amino-3-oxo-4-phosphonooxybutyrate + NADH + H+  (cytosol)
   Genes: rhj:HZY79_12550

5. rxn05116
   H+ + 2-Amino-3-oxo-4-phosphonooxybutyrate → 3-Amino-2-oxopropyl phosphate + CO2  (cytosol)
   Genes: rhj:HZY79_12550

6. O-Phospho-4-hydroxy-L-threonine phospho-lyase (adding water), EC 4.2.3.1
   H2O + 4-(Phosphonooxy)-threonine → 4-Hydroxy-L-threonine + Phosphate  (cytosol)
   Genes: lla:L0092

7. 2.7.1.35 (Plastidal), EC 2.7.1.-
   ATP + Pyridoxol ⇌ Pyridoxine phosphate + ADP + H+  (cytosol)
   Genes: lls:lilo_0402

8. 2.7.1.35 (Plastidal)
   PM + ATP ⇌ Pyridoxamine phosphate + ADP + H+  (cytosol)
   Genes: lls:lilo_0402

Genes: ebg:FAI37_18135, acm:AciX9_3274, bur:Bcep18194_B2855, lla:L0083, rhj:HZY79_12550, lla:L0092, lls:lilo_0402